# Integrated stress response (ISR) signaling pathway - Staphylococcus aureus subsp. aureus SA268 (CA-MRSA)
KEGG pathway saug04156
Organism: Staphylococcus aureus subsp. aureus SA268 (CA-MRSA) (Prokaryotes > Bacteria > Bacilli > Staphylococcus)
Genes are placed on KEGG's reference pathway by orthology. The organism may not use every step.
Class: Cellular Processes > Cell growth and death

## Genes
* SA268_t024: tRNA-Met [K14230]
* SA268_t036: tRNA-Met [K14230]
* SA268_t040: tRNA-Met [K14230]
* SA268_t041: tRNA-Met [K14230]
* dnaK (SA268_1538): chaperone protein [K04043]
* groEL (SA268_1940): 60 kDa chaperonin [K04077; EC 5.6.1.7]
